Pantothenate and CoA biosynthesis in an organism or community that the file does not name
Subsystem of Model Exported from COBRA Toolbox (jensenlab/BacterAI), a genome-scale metabolic model of an organism or community that the file does not name. It holds 6 reactions and 7 genes.
The model file names no subsystems; reactions are grouped by the subsystem or pathway that their identifiers have in BiGG, VMH, KEGG or MetaCyc, so a group may be only a fragment of its pathway.

1. CoA:apo-[acyl-carrier-protein] pantetheinephosphotransferase, EC 2.7.8.7
   CoA + apo-ACP → Adenosine 3-5-bisphosphate + H+ + Acyl-carrier protein  (cytosol)
   Genes: SMU_1835 or SMU_1334

2. ATP:pantothenate 4'-phosphotransferase, EC 2.7.1.33
   ATP + Pantothenate → ADP + H+ + 4-phosphopantothenate  (cytosol)
   Genes: SMU_1126

3. phosphopantothenate-cysteine ligase, EC 6.3.2.5
   CTP + L-Cysteine + 4-phosphopantothenate → PPi + CMP + 2 H+ + (R)-4-Phosphopantothenoyl-L-cysteine  (cytosol)
   Genes: SMU_1074

4. N-[(R)-4'-Phosphopantothenoyl]-L-cysteine carboxy-lyase, EC 4.1.1.36
   H+ + (R)-4-Phosphopantothenoyl-L-cysteine → CO2 + Phosphopantetheine  (cytosol)
   Genes: SMU_1075

5. ATP:pantetheine-4'-phosphate adenylyltransferase, EC 2.7.7.3
   ATP + Phosphopantetheine → PPi + Dephospho-CoA  (cytosol)
   Genes: SMU_517

6. ATP:dephospho-CoA 3'-phosphotransferase, EC 2.7.1.24
   ATP + Dephospho-CoA → ADP + CoA + H+  (cytosol)
   Genes: SMU_1613c

Genes: SMU_1613c, SMU_517, SMU_1075, SMU_1835, SMU_1334, SMU_1126, SMU_1074